One subsystem of AGORA2 Campylobacter jejuni jejuni NCTC 11168, a genome-scale metabolic model of Campylobacter jejuni jejuni NCTC 11168, version 2.01: 11 reactions and 9 genes.

1. acyl-carrier protein synthase, EC 2.7.8.7
   apoprotein + CoA → acyl carrier protein + H+ + adenosine 3,5-bismonophosphate(4-)  (cytosol)
   Genes: 192222.29.peg.1379

2. 3-methyl-2-oxobutanoate hydroxymethyltransferase, EC 2.1.2.11
   3-methyl-2-oxobutanoate + H2O + 5,10-Methylenetetrahydrofolate → 2-Dehydropantoate + 5,6,7,8-Tetrahydrofolate  (cytosol)
   Genes: 192222.6.290.peg

3. 2 dehydropantoate 2 reductase, EC 1.1.1.169
   2-Dehydropantoate + H+ + NADPH ⇌ NADP+ + (R)-Pantoate  (cytosol)
   Genes: 192222.29.peg.619

4. pantothenate synthase, EC 6.3.2.1
   beta-alanine + ATP + (R)-Pantoate → AMP + H+ + (R)-Pantothenate + Diphosphate  (cytosol)
   Genes: 192222.6.289.peg

5. Pantothenate Kinase, EC 2.7.1.33
   ATP + (R)-Pantothenate → D-4-Phosphopantothenate + ADP + H+  (cytosol)
   Genes: 192222.6.385_9.peg

6. Phosphopantothenate-Cysteine Ligase, EC 6.3.2.-, 6.3.2.5
   D-4-Phosphopantothenate + ATP + L-cysteine → N-((R)-4-Phosphopantothenoyl)-L-cysteine + AMP + H+ + Diphosphate  (cytosol)
   Genes: 192222.29.peg.804

7. Phosphopantothenoylcysteine Decarboxylase, EC 4.1.1.36
   N-((R)-4-Phosphopantothenoyl)-L-cysteine + H+ → CO2 + Pantetheine 4-phosphate  (cytosol)
   Genes: 192222.6.810.peg

8. Phosphopantetheine Adenylyltransferase (Ec 2.7.7.3)
   ATP + H+ + Pantetheine 4-phosphate → Dephospho-CoA + Diphosphate  (cytosol)
   Genes: 192222.6.755_15.peg

9. Dephospho Coenzyme A Kinase, EC 2.7.1.24
   ATP + Dephospho-CoA → ADP + CoA + H+  (cytosol)
   Genes: 192222.6.1507_12.peg

10. ATP:Pantothenate 4-Phosphotransferase, EC 2.7.1.33
   ATP + pantetheine ⇌ ADP + H+ + Pantetheine 4-phosphate  (cytosol)
   Genes: 192222.6.385_9.peg

11. (R)-4-Phosphopantothenate:L-Cysteine Ligase Ec:6.3.2.5
   D-4-Phosphopantothenate + CTP + L-cysteine → N-((R)-4-Phosphopantothenoyl)-L-cysteine + CMP + H+ + Diphosphate  (cytosol)
   Genes: 192222.6.810.peg

Subsystem: CoA synthesis